One subsystem of AGORA2 Salmonella enterica subsp enterica serovar Enteritidis str 77 2659, a genome-scale metabolic model of Salmonella enterica subsp enterica serovar Enteritidis str 77 2659, version 2.01: 6 reactions and 8 genes.

- Menaquinol 8 + Phosphoadenosine phosphosulfate -> 2 H+ + Menaquinone 8 + adenosine 3,5-bismonophosphate(4-) + Sulfite in the cytosol. Adenosine phosphosulfate reductase (Menaquinol) (EC 1.8.4.8), encoded by 926035.3.2389_12.peg.
- 5 H+ + 3 NADPH + Sulfite -> 3 H2O + Hydrogen sulfide + 3 NADP+ in the cytosol. sulfite reductase (NADPH2) (EC 1.8.1.2), encoded by 926035.3.2390_14.peg or 926035.3.2391_15.peg.
- hydrogen cyanide + thiosulfate(2-) <-> H+ + Sulfite + thiocyanate in the cytosol. Thiosulfate Sulfurtransferase (EC 2.8.1.1), encoded by SEEE2659_RS26610.
- ATP + GTP + H2O + sulfate -> 5-adenylyl sulfate(2-) + GDP + phosphate + Diphosphate in the cytosol. Sulfate adenyltransferase (EC 2.7.7.4), encoded by SEEE2659_RS34850 and SEEE2659_RS34855.
- H2O + Phosphoadenosine phosphosulfate + Reduced thioredoxin -> AMP + 2 H+ + phosphate + Sulfite + Oxidized thioredoxin in the cytosol. AMP,sulfite:thioredoxin-disulfide oxidoreductase(adenosine-5-phosphosulfate-forming) (EC 1.8.4.10), encoded by unknown gene and SEEE2659_RS34905.
- H+ + NADPH + Oxidized thioredoxin <-> NADP+ + Reduced thioredoxin in the cytosol. Thioredoxin reductase (EC 1.8.1.9), encoded by SEEE2659_RS37715.

Genes: 926035.3.2389_12.peg, SEEE2659_RS34905, SEEE2659_RS34850, SEEE2659_RS34855, 926035.3.2390_14.peg, 926035.3.2391_15.peg, SEEE2659_RS26610, SEEE2659_RS37715

Subsystem: Sulfur metabolism